AGORA2 Escherichia coli KTE227: Vitamin B12 metabolism
Organism: Escherichia coli KTE227
20 reactions and 13 genes.

reaction | equation | compartment | EC | gene rule | PMID
ADCPS1: adenosylcobinamide-phosphate synthase | adenosyl-cobyric acid + 1-Aminopropan-2-ol + ATP => Adenosyl cobinamide + ADP + H+ + phosphate | cytosol | 6.3.1.10 | 1181773.3.2204.peg | -
ADOCBIK: Adenosyl cobinamide kinase | Adenosyl cobinamide + ATP => Adenosyl cobinamide phosphate + ADP + H+ | cytosol | 2.7.1.156 | A17S_RS09185 or (A17S_RS18250 or WP_001621170.1) | -
ACBIPGT: Adenosyl cobinamide phosphate guanyltransferase | Adenosyl cobinamide phosphate + GTP + H+ => Adenosine-GDP-cobinamide + Diphosphate | cytosol | 2.7.1.156 | 1181773.3.3126_35.peg | -
ADOCBLS: Adenosylcobalamin 5-phosphate synthase | Adenosine-GDP-cobinamide + N1-(alpha-D-ribosyl)-5,6-dimethylbenzimidazole => Adenosylcobalamin + GMP + H+ | cytosol | 3.1.3.73 | 1181773.3.3125_37.peg | -
CBLAT: cob(I)alamin adenosyltransferase | ATP + Cob(I)alamin + H+ <=> Adenosylcobalamin + triphosphate(5-) | cytosol | 2.5.1.17 | - | -
CBIAT: Cobinamide adenyltransferase | ATP + Cobinamide + H+ <=> Adenosyl cobinamide + triphosphate(5-) | cytosol | 2.5.1.17 | A17S_RS12220 | -
ADOCBIK2: Adenosyl cobinamide kinase (GTP) | Adenosyl cobinamide + GTP => Adenosyl cobinamide phosphate + GDP + H+ | cytosol | 2.7.1.156 | A17S_RS09185 or (WP_001621170.1 or A17S_RS18250) | -
ADCPS2: adenosylcobinamide-phosphate synthase | adenosyl-cobyric acid + D-1-Aminopropan-2-ol O-phosphate + ATP => Adenosyl cobinamide phosphate + ADP + H+ + phosphate | cytosol | 6.3.1.10 | 1181773.3.2204.peg | -
CPC4MT: precorrin-4 C11-methyltransferase | S-Adenosyl-L-methionine + cobalt-precorrin 4 => S-Adenosyl-L-homocysteine + cobalt-precorrin 5 + H+ | cytosol | 2.1.1.133 | - | -
P1CM: S adenosyl L methionine precorrin 1 C methyltransferase | S-Adenosyl-L-methionine + Precorrin 1 <=> S-Adenosyl-L-homocysteine + dihydrosirohydrochlorin | cytosol | - | A17S_RS01670 | -
UPP3MT3: S adenosyl L methionine uroporphyrinogen III C methyltransferase | S-Adenosyl-L-methionine + Uroporphyrinogen III <=> S-Adenosyl-L-homocysteine + H+ + Precorrin 1 | cytosol | - | A17S_RS01670 | -
SHCHD2: sirohydrochlorin dehydrogenase (NAD) | dihydrosirohydrochlorin + NAD+ => H+ + NADH + sirohydrochlorin | cytosol | 1.3.1.76, 2.1.1.107 | 1181773.3.4722_1.peg or 1181773.3.4722_1.peg | -
SHCHF: sirohydrochlorin ferrochelatase | Fe2+ + sirohydrochlorin => 3 H+ + Siroheme | cytosol | 2.1.1.107, 1.3.1.76, 4.99.1.4 | A17S_RS01670 | -
CPC5MT: precorrin-5 C1-methyltransferase | S-Adenosyl-L-methionine + cobalt-precorrin 5 + H2O => Acetaldehyde + S-Adenosyl-L-homocysteine + cobalt-precorrin 6 + H+ | cytosol | 2.1.1.- | - | -
CPPPGO2: Oxygen Independent coproporphyrinogen-III oxidase | 2 S-Adenosyl-L-methionine + Coproporphyrinogen III => 2 CO2 + 2 5-Deoxyadenosine + 2 L-methionine + Protoporphyrinogen IX | cytosol | 1.3.99.22 | A17S_RS21870 | -
PPPGO3: protoporphyrinogen oxidase (anaerobic) | 3 Fumarate + Protoporphyrinogen IX => Protoporphyrin + 3 Succinate | cytosol | 1.3.3.4 | A17S_RS21925 | -
CYRDAR: cob(II)yrinic acid a,c-diamide reductase | 2 Cob(II)yrinate a,c diamide + NADH => 2 Cob(I)yrinate a,c diamide + H+ + NAD+ | cytosol | 1.16.8.1 | - | -
CYRDAAT: cob(I)yrinic acid a,c-diamide adenosyltransferase | ATP + Cob(I)yrinate a,c diamide + H+ => Adenosyl cobyrinate diamide + triphosphate(5-) | cytosol | 2.5.1.17 | 1181773.3.2480_31.peg | -
LTHRK: L threonine kinase | ATP + L-threonine => ADP + H+ + L-Threonine O-3-phosphate | cytosol | 2.7.1.177 | - | -
RZ5PP: alpha-ribazole 5-phosphate phosphatase | N1-(5-Phospho-alpha-D-ribosyl)-5,6-dimethylbenzimidazole + H2O => phosphate + N1-(alpha-D-ribosyl)-5,6-dimethylbenzimidazole | cytosol | 3.1.3.- | A17S_RS15650 | -

Genes: 1181773.3.3126_35.peg, 1181773.3.2204.peg, A17S_RS09185, A17S_RS18250, WP_001621170.1, 1181773.3.3125_37.peg, A17S_RS12220, A17S_RS21870, 1181773.3.2480_31.peg, A17S_RS01670, A17S_RS21925, A17S_RS15650, 1181773.3.4722_1.peg